One subsystem of KBase model GCF_000493735.1, a genome-scale metabolic model of Carnobacterium inhibens subsp. gilichinskyi: 3 reactions and 1 gene.
The model file names no subsystems; reactions are grouped by the subsystem or pathway that their identifiers have in BiGG, VMH, KEGG or MetaCyc, so a group may be only a fragment of its pathway.

1. Geranylgeranyl-diphosphate:geranylgeranyl-diphosphate geranylgeranyltransferase, EC 2.5.1.32, 2.5.1.99
   2 Geranylgeranyl diphosphate → PPi + H+ + Prephytoene diphosphate  (cytosol)
   Genes: Q783_RS08610
   KEGG R02065

2. prephytoene diphosphate:geranylgeranyl-diphosphate geranylgeranyltransferase, EC 2.5.1.32
   Prephytoene diphosphate → PPi + H+ + 15-cis-Phytoene  (cytosol)
   Genes: Q783_RS08610
   KEGG R04218

3. prephytoene diphosphate:geranylgeranyl-diphosphate geranylgeranyltransferase, EC 2.5.1.32
   Prephytoene diphosphate → PPi + H+ + Phytoene  (cytosol)
   Genes: Q783_RS08610
   KEGG R07270

Subsystem: Carotenoid biosynthesis